AGORA2 Streptococcus pneumoniae SPNA45, a genome-scale metabolic model of Streptococcus pneumoniae SPNA45: subsystems with one or two reactions

- 2-Hydroxymuconate ⇌ 4-Oxalocrotonate in the cytosol. 4-oxalocrotonate tautomerase (EC 5.3.2.6), encoded by SPNA45_RS07400.
Subsystem: Benzoate degradation

- (S)-2-Acetolactate + H+ → (R)-Acetoin + CO2 in the cytosol. acetolactate decarboxylase (EC 4.1.1.5), encoded by SPNA45_RS04635.
- (R)-Acetoin + CoA + NAD+ ⇌ Acetaldehyde + Acetyl-CoA + H+ + NADH in the cytosol. acetoin dehydrogenase complex (EC 2.3.1.190), encoded by SPNA45_RS08035 and SPNA45_RS08040 and SPNA45_RS08030 and SPNA45_RS08025.
Subsystem: Butanoate metabolism

- acyl carrier protein + Acetyl-CoA ⇌ Acetyl-ACP + CoA in the cytosol. Acetyl Coenzyme A Acp Transacylase (EC 2.3.1.38), encoded by SPNA45_RS09150 and SPNA45_RS09125.
- acyl carrier protein + Malonyl-CoA ⇌ CoA + Malonyl-[acyl-carrier protein] in the cytosol. Malonyl Coenzyme A-Acp Transacylase (EC 2.3.1.85), encoded by SPNA45_RS09135.
Subsystem: Fatty acid oxidation

- L-ascorbate-6-phosphate + H2O → 3-keto-L-gulonate-6-phosphate + H+ in the cytosol. L-ascorbate 6-phosphate lactonase (EC 3.1.1.-), encoded by SPNA45_RS01115.
Subsystem: Ascorbate and aldarate metabolism

- L-aspartate + H+ → beta-alanine + CO2 in the cytosol. Aspartate 1-Decarboxylase (EC 4.1.1.11, 4.1.1.15), no gene assigned.
Subsystem: Beta-alanine metabolism

- Holocarboxylase (biotin covalent bound to Lys residue of apoC) + ATP + Bicarbonate → ADP + Carboxybiotin-carboxyl-carrier protein + H+ + phosphate in the cytosol. biotin-carboxyl-carrier-protein:carbon-dioxide ligase (ADP-forming), encoded by SPNA45_RS02125 and unknown gene and SPNA45_RS09120 and SPNA45_RS09110.
Subsystem: Biotin metabolism

- 2-Demethylmenaquinol 8 + Fumarate → 2-Demethylmenaquinone 8 + Succinate in the cytosol. fumarate reductase (EC 1.3.99.1), no gene assigned.
Subsystem: Citric acid cycle

- phosphate + Sucrose ⇌ D-Fructose + D-Glucose 1-phosphate in the cytosol. Glucosyltransferase IV, reversible (EC 2.4.1.-), encoded by SPNA45_RS02155.
Subsystem: Lipopolysaccharide biosynthesis

- L-Glutamyl-tRNA(Glu) + H+ + NADPH → L-Glutamate 1-semialdehyde + NADP+ + tRNA (Glu) in the cytosol. glutamyl-tRNA reductase (EC 1.2.1.70), no gene assigned.
- ATP + L-glutamate + tRNA (Glu) → AMP + L-Glutamyl-tRNA(Glu) + Diphosphate in the cytosol. Glutamyl-tRNA synthetase (EC 6.1.1.17), encoded by SPNA45_RS00765.
Subsystem: tRNA Charging

- GTP + H2O → 7,8-dihydroneopterin 3-triphosphate(4-) + Formate + H+ in the cytosol. GTP Cyclohydrolase I (EC 3.5.4.16), encoded by 869309.3.1625_1.peg.
Subsystem: Tetrahydrobiopterin metabolism

- CO2 + H2O ⇌ H+ + Bicarbonate in the cytosol. Carboxylic Acid Dissociation (EC 4.2.1.1), encoded by SPNA45_RS11120.
Subsystem: Miscellaneous

- H2O + Isochorismate → 2,3-Dihydro-2,3-dihydroxybenzoate + Pyruvate in the cytosol. isochorismatase (EC 3.3.2.1), encoded by SPNA45_RS02925.
Subsystem: Biosynthesis of siderophore group nonribosomal peptides

- 2-phosphonatoglycolate(3-) + H2O → glycolate + phosphate in the cytosol. Phosphoglycolate Phosphatase (EC 3.1.3.18), encoded by SPNA45_RS10775.
Subsystem: Glyoxylate and dicarboxylate metabolism

- H2O + Diphosphate → H+ + 2 phosphate in the cytosol. Inorganic Diphosphatase (EC 3.6.1.1), encoded by SPNA45_RS03940.
Subsystem: Oxidative phosphorylation

- ATP + Lipoate ⇌ lipoyl-AMP(1-) + Diphosphate in the cytosol. RE1944 (EC 2.3.1.65), encoded by SPNA45_RS08020.
Subsystem: Lipoate metabolism

- 2 H+ + 2 superoxide → Hydrogen peroxide + O2 in the cytosol. Superoxide Dismutase (EC 1.15.1.1), encoded by SPNA45_RS06125.
- Hydrogen peroxide + Reduced thioredoxin → 2 H2O + Oxidized thioredoxin in the cytosol. hydrogen peroxide reductase (thioredoxin) (EC 1.11.1.7), encoded by SPNA45_RS02865.
Subsystem: ROS detoxification

- H2O + Peptide-L-methionine + Oxidized thioredoxin ⇌ Peptide-L-methionine (R)-S-oxide + Reduced thioredoxin in the cytosol. Peptide-methionine thioredoxin-disulfide S-oxidoreductase, encoded by SPNA45_RS04800 or SPNA45_RS05625.
Subsystem: Others

- H+ + NADPH + Oxidized thioredoxin ⇌ NADP+ + Reduced thioredoxin in the cytosol. Thioredoxin reductase (EC 1.8.1.9), encoded by SPNA45_RS04310 or SPNA45_RS03790.
Subsystem: Sulfur metabolism

- formaldehyde + D-xylulose 5-phosphate(2-) ⇌ glycerone + Glyceraldehyde 3-phosphate in the cytosol. D-Xylulose-5-phosphate:formaldehyde glycolaldehydetransferase, no gene assigned.
Subsystem: Methane metabolism

- ATP + D-glycerate → 3-Phospho-D-glycerate + ADP + H+ in the cytosol. ATP:(R)-Glycerate 3-Phosphotransferase Ec:2.7.1.31, encoded by SPNA45_RS08630 or SPNA45_RS07955.
Subsystem: Unassigned